Carbon metabolism - Tateyamaria sp. SN3-11
KEGG pathway tate01200
Organism: Tateyamaria sp. SN3-11 (Prokaryotes > Bacteria > Alphaproteobacteria > Tateyamaria)
Projected from a reference pathway through KEGG orthologs, so not all of it need apply to this organism.
Only part of this genome's gene assignments is listed here.
Class: Pathway map

## Pentose phosphate pathway, oxidative phase, glucose-6P => ribulose-5P (module M00006, complete in this genome)
(1) beta-D-Glucose 6-phosphate => D-Glucono-1,5-lactone 6-phosphate. beta-D-Glucose 6-phosphate + NADP+ <=> D-Glucono-1,5-lactone 6-phosphate + NADPH + H+ (R02736, EC 1.1.1.363, 1.1.1.49). Catalysed by glucose-6-phosphate 1-dehydrogenase: zwf (ACMHLQ_22045). Alternatively: beta-D-Glucose 6-phosphate + NAD+ <=> D-Glucono-1,5-lactone 6-phosphate + NADH + H+ (R10907, EC 1.1.1.363). Catalysed by glucose-6-phosphate 1-dehydrogenase: zwf.
(2) D-Glucono-1,5-lactone 6-phosphate => 6-Phospho-D-gluconate. D-Glucono-1,5-lactone 6-phosphate + H2O <=> 6-Phospho-D-gluconate (R02035, EC 3.1.1.31). Catalysed by 6-phosphogluconolactonase: pgl (ACMHLQ_22050).
(3) 6-Phospho-D-gluconate => D-Ribulose 5-phosphate. 6-Phospho-D-gluconate + NADP+ <=> D-Ribulose 5-phosphate + CO2 + NADPH + H+ (R01528, EC 1.1.1.44). Catalysed by 6-phosphogluconate dehydrogenase: gndA (ACMHLQ_07455). Alternatively: 6-Phospho-D-gluconate + NAD+ <=> D-Ribulose 5-phosphate + CO2 + NADH + H+ (R10221, EC 1.1.1.343). Catalysed by 6-phosphogluconate dehydrogenase: gndA.

## Pentose phosphate pathway, non-oxidative phase, fructose-6P => ribose-5P (module M00007, complete in this genome)
(1) D-Fructose 6-phosphate + D-Glyceraldehyde 3-phosphate <=> D-Erythrose 4-phosphate + D-Xylulose 5-phosphate (R01067, EC 2.2.1.1). Catalysed by transketolase: tkt (ACMHLQ_02705).
(2) D-Erythrose 4-phosphate + D-Fructose 6-phosphate <=> Sedoheptulose 7-phosphate + D-Glyceraldehyde 3-phosphate. Sedoheptulose 7-phosphate + D-Glyceraldehyde 3-phosphate <=> D-Erythrose 4-phosphate + D-Fructose 6-phosphate (R08575, EC 2.2.1.2). Catalysed by transaldolase: fsa (ACMHLQ_05855).
(3) Sedoheptulose 7-phosphate + D-Glyceraldehyde 3-phosphate <=> D-Ribose 5-phosphate + D-Xylulose 5-phosphate (R01641, EC 2.2.1.1). Catalysed by transketolase: tkt.
(4) D-Xylulose 5-phosphate <=> D-Ribulose 5-phosphate. Reaction R01529.
(5) D-Ribulose 5-phosphate <=> D-Ribose 5-phosphate. D-Ribose 5-phosphate <=> D-Ribulose 5-phosphate (R01056, EC 5.3.1.6). Catalysed by ribose 5-phosphate isomerase A: rpiA (ACMHLQ_04475).

## Entner-Doudoroff pathway, glucose-6P => glyceraldehyde-3P + pyruvate (module M00008, complete in this genome)
(1) beta-D-Glucose 6-phosphate => D-Glucono-1,5-lactone 6-phosphate. Reaction R02736 (zwf), as in step 1 of module M00006.
(2) D-Glucono-1,5-lactone 6-phosphate => 6-Phospho-D-gluconate. Reaction R02035 (pgl), as in step 2 of module M00006.
(3) 6-Phospho-D-gluconate => 2-Dehydro-3-deoxy-6-phospho-D-gluconate. 6-Phospho-D-gluconate <=> 2-Dehydro-3-deoxy-6-phospho-D-gluconate + H2O (R02036, EC 4.2.1.12). Catalysed by phosphogluconate dehydratase: edd (ACMHLQ_15185).
(4) 2-Dehydro-3-deoxy-6-phospho-D-gluconate <=> D-Glyceraldehyde 3-phosphate + Pyruvate (R05605, EC 4.1.2.14). Catalysed by 2-dehydro-3-deoxyphosphogluconate aldolase / (4S)-4-hydroxy-2-oxoglutarate aldolase: eda (ACMHLQ_15190).

## Reductive pentose phosphate cycle (Calvin cycle) (module M00165, partly present)
(1) CO2 + D-Ribulose 1,5-bisphosphate => 3-Phospho-D-glycerate. Reaction R00024.
(2) 3-Phospho-D-glycerate <=> 3-Phospho-D-glyceroyl phosphate. ATP + 3-Phospho-D-glycerate <=> ADP + 3-Phospho-D-glyceroyl phosphate (R01512, EC 2.7.2.3). Catalysed by phosphoglycerate kinase: ACMHLQ_02910.
(3) 3-Phospho-D-glyceroyl phosphate <=> D-Glyceraldehyde 3-phosphate. D-Glyceraldehyde 3-phosphate + Orthophosphate + NAD+ <=> 3-Phospho-D-glyceroyl phosphate + NADH + H+ (R01061, EC 1.2.1.12). Catalysed by glyceraldehyde 3-phosphate dehydrogenase (phosphorylating): gap (ACMHLQ_02720), gap (ACMHLQ_02730).
(4) D-Glyceraldehyde 3-phosphate <=> Glycerone phosphate (R01015, EC 5.3.1.1). Catalysed by triosephosphate isomerase (TIM): tpiA (ACMHLQ_02570).
(5) D-Glyceraldehyde 3-phosphate + Glycerone phosphate <=> D-Fructose 1,6-bisphosphate. Reaction R01068.
(6) D-Fructose 1,6-bisphosphate => D-Fructose 6-phosphate. D-Fructose 1,6-bisphosphate + H2O <=> D-Fructose 6-phosphate + Orthophosphate (R00762, EC 3.1.3.11). Catalysed by fructose-1,6-bisphosphatase II / sedoheptulose-1,7-bisphosphatase: glpX (ACMHLQ_19680).
(7) D-Fructose 6-phosphate + D-Glyceraldehyde 3-phosphate <=> D-Erythrose 4-phosphate + D-Xylulose 5-phosphate. Reaction R01067 (tkt), as in step 1 of module M00007.
(8) D-Erythrose 4-phosphate + Glycerone phosphate => Sedoheptulose 1,7-bisphosphate. Reaction R01829.
(9) From the product of step 7: D-Erythrose 4-phosphate + D-Fructose 6-phosphate <=> Sedoheptulose 7-phosphate + D-Glyceraldehyde 3-phosphate. Reaction R08575 (fsa), as in step 2 of module M00007.
(10) From the product of step 8: Sedoheptulose 1,7-bisphosphate => Sedoheptulose 7-phosphate. Sedoheptulose 1,7-bisphosphate + H2O <=> Sedoheptulose 7-phosphate + Orthophosphate (R01845, EC 3.1.3.11, 3.1.3.37). Catalysed by fructose-1,6-bisphosphatase II / sedoheptulose-1,7-bisphosphatase: glpX.
(11) Sedoheptulose 7-phosphate + D-Glyceraldehyde 3-phosphate <=> D-Ribose 5-phosphate + D-Xylulose 5-phosphate. Reaction R01641 (tkt), as in step 3 of module M00007.
(12) D-Ribose 5-phosphate <=> D-Ribulose 5-phosphate. Reaction R01056 (rpiA), as in step 5 of module M00007.
(13) From the product of step 11: D-Xylulose 5-phosphate <=> D-Ribulose 5-phosphate. Reaction R01529.
(14) D-Ribulose 5-phosphate => D-Ribulose 1,5-bisphosphate. Reaction R01523.

## Glycolysis (Embden-Meyerhof pathway), glucose => pyruvate (module M00001, partly present)
(1) alpha-D-Glucose => alpha-D-Glucose 6-phosphate. Reaction R01786 or R02189 or R09085.
(2) alpha-D-Glucose 6-phosphate <=> D-Fructose 6-phosphate (R13199, EC 5.3.1.9). Catalysed by glucose-6-phosphate isomerase: pgi (ACMHLQ_22055).
(3) D-Fructose 6-phosphate => D-Fructose 1,6-bisphosphate. Reaction R00756 or R05805.
(4) D-Fructose 1,6-bisphosphate <=> Glycerone phosphate + D-Glyceraldehyde 3-phosphate. Reaction R01068.
(5) Glycerone phosphate <=> D-Glyceraldehyde 3-phosphate. Reaction R01015 (tpiA), as in step 4 of module M00165.
(6) D-Glyceraldehyde 3-phosphate <=> 3-Phospho-D-glyceroyl phosphate. Reaction R01061 (gap), as in step 3 of module M00165.
(7) 3-Phospho-D-glyceroyl phosphate <=> 3-Phospho-D-glycerate. Reaction R01512 (ACMHLQ_02910), as in step 2 of module M00165.
(8) 3-Phospho-D-glycerate <=> 2-Phospho-D-glycerate. 2-Phospho-D-glycerate <=> 3-Phospho-D-glycerate (R01518, EC 5.4.2.12). Catalysed by 2,3-bisphosphoglycerate-independent phosphoglycerate mutase: gpmI (ACMHLQ_11540).
(9) 2-Phospho-D-glycerate <=> Phosphoenolpyruvate. Reaction R00658.
(10) Phosphoenolpyruvate => Pyruvate. ATP + Pyruvate <=> ADP + Phosphoenolpyruvate (R00200, EC 2.7.1.40). Catalysed by pyruvate kinase: pyk (ACMHLQ_14620).

## Further reactions
- Acetyl-CoA => Malonyl-CoA. ATP + Acetyl-CoA + HCO3- <=> ADP + Orthophosphate + Malonyl-CoA (R00742, EC 6.4.1.2). Catalysed by acetyl-CoA carboxylase, biotin carboxylase subunit: accC (ACMHLQ_03465); acetyl-CoA carboxylase carboxyl transferase subunit beta: accD (ACMHLQ_11175); acetyl-CoA carboxylase biotin carboxyl carrier protein: accB (ACMHLQ_03460).
- 3-Hydroxypropionyl-CoA => Propenoyl-CoA. 3-Hydroxypropionyl-CoA <=> Propenoyl-CoA + H2O (R03045, EC 4.2.1.17). Catalysed by 3-hydroxyacyl-CoA dehydrogenase / enoyl-CoA hydratase / 3-hydroxybutyryl-CoA epimerase: ACMHLQ_17905.
- (R)-Methylmalonyl-CoA <=> Succinyl-CoA (R00833, EC 5.4.99.2). Catalysed by methylmalonyl-CoA mutase: scpA (ACMHLQ_05005).
- Succinate <=> Fumarate. Quinone + Succinate <=> Hydroquinone + Fumarate (R02164, EC 1.3.5.1). Catalysed by succinate dehydrogenase flavoprotein subunit: sdhA (ACMHLQ_07770); succinate dehydrogenase membrane anchor subunit: sdhD (ACMHLQ_07775); succinate dehydrogenase iron-sulfur subunit: ACMHLQ_18945; succinate dehydrogenase subunit D: sdhC (ACMHLQ_18935).
- Fumarate <=> (S)-Malate. (S)-Malate <=> Fumarate + H2O (R01082, EC 4.2.1.2). Catalysed by fumarate hydratase, class II: fumC (ACMHLQ_23160).
- Crotonoyl-CoA <=> (S)-3-Hydroxybutanoyl-CoA. (S)-3-Hydroxybutanoyl-CoA <=> Crotonoyl-CoA + H2O (R03026, EC 4.2.1.17). Catalysed by 3-hydroxyacyl-CoA dehydrogenase / enoyl-CoA hydratase / 3-hydroxybutyryl-CoA epimerase: ACMHLQ_17905.
- (S)-3-Hydroxybutanoyl-CoA <=> Acetoacetyl-CoA. (S)-3-Hydroxybutanoyl-CoA + NAD+ <=> Acetoacetyl-CoA + NADH + H+ (R01975, EC 1.1.1.35). Catalysed by 3-hydroxyacyl-CoA dehydrogenase / enoyl-CoA hydratase / 3-hydroxybutyryl-CoA epimerase: ACMHLQ_17905; 3-hydroxyacyl-CoA dehydrogenase: ACMHLQ_08350.
- Oxaloacetate <=> (S)-Malate. (S)-Malate + NAD+ <=> Oxaloacetate + NADH + H+ (R00342, EC 1.1.1.37). Catalysed by malate dehydrogenase: mdh (ACMHLQ_07825).
- Succinate <=> Succinyl-CoA. ATP + Succinate + CoA <=> ADP + Orthophosphate + Succinyl-CoA (R00405, EC 6.2.1.5). Catalysed by succinyl-CoA synthetase beta subunit: sucC (ACMHLQ_07840).
- 2-Oxoglutarate <=> Isocitrate. Isocitrate + NADP+ <=> 2-Oxoglutarate + CO2 + NADPH + H+ (R00267, EC 1.1.1.42). Catalysed by isocitrate dehydrogenase: ACMHLQ_22180.
- Glycine => L-Serine. 5,10-Methylenetetrahydrofolate + Glycine + H2O <=> Tetrahydrofolate + L-Serine (R00945, EC 2.1.2.1). Catalysed by glycine hydroxymethyltransferase: glyA (ACMHLQ_17785).
- Glycine => Ammonia. Glycine + Tetrahydrofolate + NAD+ <=> 5,10-Methylenetetrahydrofolate + Ammonia + CO2 + NADH + H+ (R01221, EC 1.4.1.27). Catalysed by glycine cleavage system T protein (aminomethyltransferase): gcvT (ACMHLQ_22810); glycine cleavage system H protein: gcvH (ACMHLQ_22805).
- Acetyl phosphate <=> Acetyl-CoA. Acetyl-CoA + Orthophosphate <=> CoA + Acetyl phosphate (R00230, EC 2.3.1.8). Catalysed by phosphate acetyltransferase: pta (ACMHLQ_14460).
- Acetate => Acetyl-CoA. ATP + Acetate + CoA <=> AMP + Diphosphate + Acetyl-CoA (R00235, EC 6.2.1.1). Catalysed by acetyl-CoA synthetase: acs (ACMHLQ_04130).
- 10-Formyltetrahydrofolate => 5,10-Methenyltetrahydrofolate. 5,10-Methenyltetrahydrofolate + H2O <=> 10-Formyltetrahydrofolate + H+ (R01655, EC 3.5.4.9). Catalysed by methylenetetrahydrofolate dehydrogenase (NADP+) / methenyltetrahydrofolate cyclohydrolase: folD (ACMHLQ_05710).
- 5,10-Methenyltetrahydrofolate => 5,10-Methylenetetrahydrofolate. 5,10-Methylenetetrahydrofolate + NADP+ <=> 5,10-Methenyltetrahydrofolate + NADPH (R01220, EC 1.5.1.5). Catalysed by methylenetetrahydrofolate dehydrogenase (NADP+) / methenyltetrahydrofolate cyclohydrolase: folD.
- [Protein]-S8-aminomethyldihydrolipoyllysine + Tetrahydrofolate <=> Dihydrolipoylprotein + 5,10-Methylenetetrahydrofolate + Ammonia (R04125, EC 2.1.2.10). Catalysed by glycine cleavage system T protein (aminomethyltransferase): gcvT.
- O-Phospho-L-serine => L-Serine. O-Phospho-L-serine + H2O <=> L-Serine + Orthophosphate (R00582, EC 3.1.3.3). Catalysed by phosphoserine phosphatase: serB (ACMHLQ_12140).
- L-Serine => O-Acetyl-L-serine. L-Serine + Acetyl-CoA <=> O-Acetyl-L-serine + CoA (R00586, EC 2.3.1.30). Catalysed by serine O-acetyltransferase: cysE (ACMHLQ_02940).
- D-Ribose 5-phosphate <=> 5-Phospho-alpha-D-ribose 1-diphosphate. ATP + D-Ribose 5-phosphate <=> AMP + 5-Phospho-alpha-D-ribose 1-diphosphate (R01049, EC 2.7.6.1). Catalysed by ribose-phosphate pyrophosphokinase: ACMHLQ_17460.
- 2-Oxoglutarate <=> L-Glutamate. L-Glutamate + NADP+ + H2O <=> 2-Oxoglutarate + Ammonia + NADPH + H+ (R00248, EC 1.4.1.3). Catalysed by glutamate dehydrogenase (NAD(P)+): ACMHLQ_16885.
- Pyruvate => Acetyl-CoA. Pyruvate + CoA + NAD+ <=> Acetyl-CoA + CO2 + NADH + H+ (R00209, EC 1.2.1.104). Catalysed by pyruvate dehydrogenase E1 component subunit alpha: pdhA (ACMHLQ_02925).
- 2-Oxoglutarate => Succinyl-CoA. 2-Oxoglutarate + CoA + NAD+ <=> Succinyl-CoA + CO2 + NADH + H+ (R08549, EC 1.2.1.105). Catalysed by 2-oxoglutarate dehydrogenase E2 component (dihydrolipoamide succinyltransferase): odhB (ACMHLQ_07880).
- alpha-D-Glucose 6-phosphate <=> beta-D-Fructose 6-phosphate (R02740, EC 5.3.1.9). Catalysed by glucose-6-phosphate isomerase: pgi.
- L-Serine => Ammonia + Pyruvate. L-Serine <=> Pyruvate + Ammonia (R00220, EC 4.3.1.19). Catalysed by threonine dehydratase: ACMHLQ_13300, ACMHLQ_18135.
- Formaldehyde => Formate. S-Formylglutathione + H2O <=> Formate + Glutathione (R00527, EC 3.1.2.12). Catalysed by S-formylglutathione hydrolase: fghA (ACMHLQ_11220).
- Formaldehyde => Formate. S-(Hydroxymethyl)glutathione + NAD+ <=> S-Formylglutathione + NADH + H+ (R06983, EC 1.1.1.284). Catalysed by S-(hydroxymethyl)glutathione dehydrogenase / alcohol dehydrogenase: ACMHLQ_06160.

## Modules complete in this genome
- Cysteine biosynthesis, serine => cysteine (M00021)
- Citrate cycle, first carbon oxidation, oxaloacetate => 2-oxoglutarate (M00010)
- PRPP biosynthesis, ribose-5P => PRPP (M00005)
- Pentose phosphate pathway, oxidative phase, glucose-6P => ribulose-5P (M00006)
- Pentose phosphate pathway, non-oxidative phase, fructose-6P => ribose-5P (M00007)
- Entner-Doudoroff pathway, glucose-6P => glyceraldehyde-3P + pyruvate (M00008)
- Ethylmalonyl pathway (M00373)
- Phosphate acetyltransferase-acetate kinase pathway, acetyl-CoA => acetate (M00579)
